KBase model GCF_000011365.1: Thiamine metabolism
Organism: Bradyrhizobium diazoefficiens USDA 110
6 reactions and 7 genes.
The model file names no subsystems; reactions are grouped by the subsystem or pathway that their identifiers have in BiGG, VMH, KEGG or MetaCyc, so a group may be only a fragment of its pathway.

reaction | equation | compartment | EC | gene rule | PMID
ATP:4-amino-5-hydroxymethyl-2-methylpyrimidine 5-phosphotransferase | ATP + Toxopyrimidine <-> ADP + H+ + 4-Amino-5-phosphomethyl-2-methylpyrimidine | cytosol | 2.7.1.49 | bll5905 | -
ATP:4-amino-2-methyl-5-phosphomethylpyrimidine phosphotransferase | ATP + H+ + 4-Amino-5-phosphomethyl-2-methylpyrimidine <-> ADP + 4-Amino-2-methyl-5-diphosphomethylpyrimidine | cytosol | 2.7.4.7 | bll5905 | -
2-methyl-4-amino-5-hydroxymethylpyrimidine-diphosphate:4-methyl-5-(2-phosphoethyl)-thiazole 2-methyl-4-aminopyridine-5-methenyltransferase | 4-Methyl-5--2-phosphoethyl-thiazole + 4-Amino-2-methyl-5-diphosphomethylpyrimidine <-> PPi + Thiamine phosphate | cytosol | 2.5.1.3 | blr6658 and bll1519 | -
ATP:thiamin-phosphate phosphotransferase | ATP + H+ + Thiamine phosphate <-> ADP + TPP | cytosol | 2.7.4.16 | bll5027 | -
glycine oxidase | Glycine -> 3 H+ + Iminoglycine | cytosol | 1.4.3.19 | blr6655 and blr6442 | -
1-Deoxy-D-xylulose-5-phosphate pyruvate-lyase (carboxylating) | Pyruvate + H+ + Glyceraldehyde3-phosphate -> CO2 + 1-deoxy-D-xylulose5-phosphate | cytosol | 2.2.1.7 | bll2651 | -

Genes: blr6658, bll1519, bll5905, blr6655, blr6442, bll2651, bll5027